# Novobiocin biosynthesis - Blattabacterium sp. (Nauphoeta cinerea)
KEGG pathway blu00401
Organism: Blattabacterium sp. (Nauphoeta cinerea) (Prokaryotes > Bacteria > Bacteroidota > Blattabacterium)
Genes are placed on KEGG's reference pathway by orthology. The organism may not use every step.
Class: Metabolism > Biosynthesis of other secondary metabolites

Reactions
* L-Tyrosine <=> 3-(4-Hydroxyphenyl)pyruvate. L-Tyrosine + 2-Oxoglutarate <=> 3-(4-Hydroxyphenyl)pyruvate + L-Glutamate (R00734, EC 2.6.1.1, 2.6.1.9). Catalysed by aspartate aminotransferase: K645_1651; histidinol-phosphate aminotransferase: K645_2041.
* Prephenate => 3-(4-Hydroxyphenyl)pyruvate. Prephenate + NAD+ <=> 3-(4-Hydroxyphenyl)pyruvate + CO2 + NADH + H+ (R01728, EC 1.3.1.12). Catalysed by prephenate dehydrogenase: K645_1591.
